# Cardiolipin Biosynthesis CL(i-14:0/a-17:0/i-16:0/i-15:0)[rac] (SMP0422031)

Organism: Mus musculus
Category: Metabolite Pathway / Metabolic

## Summary
Cardiolipin (CL) is an important component of the inner mitochondrial membrane where it constitutes about 20% of the total lipid composition. It is essential for the optimal function of numerous enzymes that are involved in mitochondrial energy metabolism (Wikipedia). Cardiolipin biosynthesis occurs mainly in the mitochondria, but there also exists an alternative synthesis route for CDP-diacylglycerol that takes place in the endoplasmic reticulum. This second route may supplement this pathway. All membrane-localized enzymes are coloured dark green in the image. First, dihydroxyacetone phosphate (or glycerone phosphate) from glycolysis is used by the cytosolic enzyme glycerol-3-phosphate dehydrogenase [NAD(+)] to synthesize sn-glycerol 3-phosphate. Second, the mitochondrial outer membrane enzyme glycerol-3-phosphate acyltransferase esterifies an acyl-group to the sn-1 position of sn-glycerol 3-phosphate to form 1-acyl-sn-glycerol 3-phosphate (lysophosphatidic acid or LPA). Third, the enzyme 1-acyl-sn-glycerol-3-phosphate acyltransferase converts LPA into phosphatidic acid (PA or 1,2-diacyl-sn-glycerol 3-phosphate) by esterifying an acyl-group to the sn-2 position of the glycerol backbone. PA is then transferred to the inner mitochondrial membrane to continue cardiolipin synthesis. Fourth, magnesium-dependent phosphatidate cytidylyltransferase catalyzes the conversion of PA into CDP-diacylglycerol. Fifth, CDP-diacylglycerol--glycerol-3-phosphate 3-phosphatidyltransferase synthesizes phosphatidylglycerophosphate (PGP). Sixth, phosphatidylglycerophosphatase and protein-tyrosine phosphatase dephosphorylates PGP to form phosphatidylglycerol (PG). Last, cardiolipin synthase catalyzes the synthesis of cardiolipin by transferring a phosphatidyl group from a second CDP-diacylglycerol to PG. It requires a divalent metal cation cofactor.

## Reactions among these elements
1. Dihydroxyacetone phosphate + NADH => Glycerol 3-phosphate + NAD; enzyme: Glycerol-3-phosphate dehydrogenase [NAD(+)], cytoplasmic (Gpd1)
2. Isotetradecanoyl-CoA + Glycerol 3-phosphate => Coenzyme A + LysoPA(i-14:0/0:0); enzyme: Glycerol-3-phosphate acyltransferase
3. LysoPA(i-14:0/0:0) + Anteisoheptadecanoyl-CoA => PA(i-14:0/a-17:0) + Coenzyme A; enzyme: 1-Acyl-sn-glycerol-3-phosphate acyltransferase epsilon
4. Cytidine triphosphate + PA(i-14:0/a-17:0) => Pyrophosphate + CDP-DG(i-14:0/a-17:0); enzyme: Phosphatidate cytidylyltransferase 2
5. CDP-DG(i-14:0/a-17:0) + Glycerol 3-phosphate => PGP(i-14:0/a-17:0) + Cytidine monophosphate; enzyme: CDP-diacylglycerol--glycerol-3-phosphate 3-phosphatidyltransferase, mitochondrial

## Proteins
Glycerol-3-phosphate dehydrogenase [NAD(+)], cytoplasmic (Gpd1, P13707); Glycerol-3-phosphate dehydrogenase [NAD(+)], cytoplasmic (Gpd1, Q5DTS5); 1-Acyl-sn-glycerol-3-phosphate acyltransferase epsilon (Agpat5, Q9D1E8); 1-acyl-sn-glycerol-3-phosphate acyltransferase epsilon (Agpat5, Q8CGN6); Phosphatidate cytidylyltransferase 2 (Cds2, Q99L43); Phosphatidate cytidylyltransferase 2 (Cds2, Q6NSU1); CDP-diacylglycerol--glycerol-3-phosphate 3-phosphatidyltransferase, mitochondrial (Pgs1, Q8BHF7); CDP-diacylglycerol--glycerol-3-phosphate 3-phosphatidyltransferase, mitochondrial (Pgs1, Q8R4R7); Phosphatidylglycerophosphatase and protein-tyrosine phosphatase 1 (Ptpmt1, Q66GT5); Phosphatidylglycerophosphatase and protein-tyrosine phosphatase 1 (Ptpmt1, Q9D622); Glycerol-3-phosphate acyltransferase; Cardiolipin synthase

## Genes in the diagram
Gpam, Crls1

## Metabolites
Anteisoheptadecanoyl-CoA; CDP-DG(i-14:0/a-17:0); CDP-DG(i-16:0/i-15:0); Coenzyme A; Cytidine monophosphate; Cytidine triphosphate; Dihydroxyacetone phosphate; Glycerol 3-phosphate; Hydrogen Ion; Isotetradecanoyl-CoA; LysoPA(i-14:0/0:0); NAD; NADH; PA(i-14:0/a-17:0); PG(16:0/16:0); PGP(i-14:0/a-17:0); Phosphate; Pyrophosphate; Water

## References
PMID 3027100, PMID 3755721, PMID 3015943, PMID 1721057, PMID 16682971, PMID 16141072